# Lysine biosynthesis - Candidatus Kinetoplastidibacterium blastocrithidiae TCC012E
KEGG pathway kbt00300
Organism: Candidatus Kinetoplastidibacterium blastocrithidiae TCC012E (Prokaryotes > Bacteria > Betaproteobacteria > Kinetoplastidibacterium)
Genes are placed on KEGG's reference pathway by orthology. The organism may not use every step.
Class: Metabolism > Amino acid metabolism

Lysine biosynthesis, succinyl-DAP pathway, aspartate => lysine (module M00016, complete in this genome)
1. L-Aspartate => 4-Phospho-L-aspartate. ATP + L-Aspartate <=> ADP + 4-Phospho-L-aspartate (R00480, EC 2.7.2.4). Catalysed by aspartate kinase: BCUE_0398.
2. 4-Phospho-L-aspartate => L-Aspartate 4-semialdehyde. L-Aspartate 4-semialdehyde + Orthophosphate + NADP+ <=> 4-Phospho-L-aspartate + NADPH + H+ (R02291, EC 1.2.1.11). Catalysed by aspartate-semialdehyde dehydrogenase: BCUE_0454.
3. L-Aspartate 4-semialdehyde => (2S,4S)-4-Hydroxy-2,3,4,5-tetrahydrodipicolinate. L-Aspartate 4-semialdehyde + Pyruvate <=> (2S,4S)-4-Hydroxy-2,3,4,5-tetrahydrodipicolinate + H2O (R10147, EC 4.3.3.7). Catalysed by 4-hydroxy-tetrahydrodipicolinate synthase: BCUE_0380.
4. (2S,4S)-4-Hydroxy-2,3,4,5-tetrahydrodipicolinate => 2,3,4,5-Tetrahydrodipicolinate. 2,3,4,5-Tetrahydrodipicolinate + NAD+ + H2O <=> (2S,4S)-4-Hydroxy-2,3,4,5-tetrahydrodipicolinate + NADH + H+ (R04198, EC 1.17.1.8). Catalysed by 4-hydroxy-tetrahydrodipicolinate reductase: BCUE_0811. Alternatively: 2,3,4,5-Tetrahydrodipicolinate + NADP+ + H2O <=> (2S,4S)-4-Hydroxy-2,3,4,5-tetrahydrodipicolinate + NADPH + H+ (R04199, EC 1.17.1.8). Catalysed by 4-hydroxy-tetrahydrodipicolinate reductase: BCUE_0811.
5. 2,3,4,5-Tetrahydrodipicolinate => N-Succinyl-2-L-amino-6-oxoheptanedioate. Succinyl-CoA + 2,3,4,5-Tetrahydrodipicolinate + H2O <=> CoA + N-Succinyl-2-L-amino-6-oxoheptanedioate (R04365, EC 2.3.1.117). Catalysed by 2,3,4,5-tetrahydropyridine-2,6-dicarboxylate N-succinyltransferase: BCUE_0472.
6. N-Succinyl-2-L-amino-6-oxoheptanedioate <=> N-Succinyl-LL-2,6-diaminoheptanedioate. N-Succinyl-LL-2,6-diaminoheptanedioate + 2-Oxoglutarate <=> N-Succinyl-2-L-amino-6-oxoheptanedioate + L-Glutamate (R04475, EC 2.6.1.17). Catalysed by acetylornithine/N-succinyldiaminopimelate aminotransferase: BCUE_0215; N-succinyldiaminopimelate aminotransferase: BCUE_0473.
7. N-Succinyl-LL-2,6-diaminoheptanedioate => LL-2,6-Diaminoheptanedioate. N-Succinyl-LL-2,6-diaminoheptanedioate + H2O <=> Succinate + LL-2,6-Diaminoheptanedioate (R02734, EC 3.5.1.18). Catalysed by succinyl-diaminopimelate desuccinylase: BCUE_0471.
8. LL-2,6-Diaminoheptanedioate <=> meso-2,6-Diaminoheptanedioate (R02735, EC 5.1.1.7). Catalysed by diaminopimelate epimerase: BCUE_0118.
9. meso-2,6-Diaminoheptanedioate => L-Lysine. meso-2,6-Diaminoheptanedioate <=> L-Lysine + CO2 (R00451, EC 4.1.1.20). Catalysed by diaminopimelate decarboxylase: BCUE_0149.

Further reactions
- 2-Oxoadipate <=> L-2-Aminoadipate. L-2-Aminoadipate + 2-Oxoglutarate <=> 2-Oxoadipate + L-Glutamate (R01939, EC 2.6.1.39). Catalysed by 2-aminoadipate transaminase: BCUE_0135.
- meso-2,6-Diaminoheptanedioate => UDP-N-acetylmuramoyl-L-alanyl-gamma-D-glutamyl-meso-2,6-diaminopimelate. ATP + UDP-N-acetylmuramoyl-L-alanyl-D-glutamate + meso-2,6-Diaminoheptanedioate <=> ADP + Orthophosphate + UDP-N-acetylmuramoyl-L-alanyl-gamma-D-glutamyl-meso-2,6-diaminopimelate (R02788, EC 6.3.2.13). Catalysed by MurE/MurF fusion protein: BCUE_0870.
- UDP-N-acetylmuramoyl-L-alanyl-gamma-D-glutamyl-meso-2,6-diaminopimelate => UDP-N-acetylmuramoyl-L-alanyl-D-glutamyl-6-carboxy-L-lysyl-D-alanyl-D-alanine. ATP + UDP-N-acetylmuramoyl-L-alanyl-gamma-D-glutamyl-meso-2,6-diaminopimelate + D-Alanyl-D-alanine <=> ADP + Orthophosphate + UDP-N-acetylmuramoyl-L-alanyl-D-glutamyl-6-carboxy-L-lysyl-D-alanyl-D-alanine (R04617, EC 6.3.2.10). Catalysed by MurE/MurF fusion protein: BCUE_0870.
- L-Homoserine <=> L-Aspartate 4-semialdehyde. L-Homoserine + NAD+ <=> L-Aspartate 4-semialdehyde + NADH + H+ (R01773, EC 1.1.1.3). Catalysed by homoserine dehydrogenase: BCUE_0615.
- L-Homoserine <=> L-Aspartate 4-semialdehyde. L-Homoserine + NADP+ <=> L-Aspartate 4-semialdehyde + NADPH + H+ (R01775, EC 1.1.1.3). Catalysed by homoserine dehydrogenase: BCUE_0615.

Modules complete in this genome
- Lysine biosynthesis, succinyl-DAP pathway, aspartate => lysine (M00016)
